Urea cycle in Cutibacterium acnes HL063PA2
Subsystem of AGORA2 Cutibacterium acnes HL063PA2, a genome-scale metabolic model of Cutibacterium acnes HL063PA2, version 2.01. It holds 9 reactions and 10 genes.

reaction | equation | compartment | EC | gene rule | PMID
ACGS: N-acetylglutamate synthase | Acetyl-CoA + L-glutamate => N-acetyl-L-glutamate(2-) + Coenzyme A + proton | cytosol | 2.3.1.1 | 765114.3.2382_19.peg | -
ACODAr: Acetylornithine deacetylase, reversible | N(2)-acetyl-L-ornithine + Water <=> Acetate + Ornithine | cytosol | 3.5.1.14, 3.5.1.16 | 765114.3.2380_8.peg | -
GLYAMDTRc: Glycine Amidinotransferase, Cytosolic | L-arginine + Glycine <=> guanidinoacetic acid + Ornithine | cytosol | 2.1.4.1 | HMPREF9612_RS05635 or WP_002520051.1 | -
OCBT: ornithine carbamoyltransferase | Carbamoyl phosphate + Ornithine <=> L-citrulline + proton + hydrogenphosphate | cytosol | 2.1.3.3 | 765114.3.1589_21.peg | -
ORNDC: Ornithine Decarboxylase | proton + Ornithine => Carbon dioxide + Putrescine | cytosol | 4.1.1.17 | WP_002516817.1 or HMPREF9612_RS00690 | -
SPMS: Spermidine Synthase | S-Adenosylmethioninamine + Putrescine => 5-Methylthioadenosine + proton + Spermidine | cytosol | 2.5.1.16 | WP_002519472.1 | -
AGPR: N-acetyl-g-glutamyl-phosphate reductase | 2-acetamido-5-oxopentanoate + Nicotinamide adenine dinucleotide phosphate + hydrogenphosphate <=> N-acetyl-L-gamma-glutamyl phosphate(3-) + proton + Nicotinamide adenine dinucleotide phosphate - reduced | cytosol | 1.2.1.38 | 765114.3.2381.peg | -
ARGN: Arginase | L-arginine + Water => Ornithine + Urea | cytosol | 3.5.3.1 | WP_002525482.1 | -
G5SADs: L-Glutamate 5-Semialdehyde Dehydratase (Spontaneous) | L-Glutamate 5-semialdehyde => 1-Pyrroline-5-carboxylate + Water + proton | cytosol | - | - | -

Genes: 765114.3.2382_19.peg, 765114.3.2380_8.peg, 765114.3.2381.peg, WP_002525482.1, HMPREF9612_RS05635, WP_002520051.1, 765114.3.1589_21.peg, WP_002516817.1, HMPREF9612_RS00690, WP_002519472.1